Folate biosynthesis in Stackebrandtia nassauensis (strain DSM 44728 / NRRL B-16338 / NBRC 102104 / LLR-40K-21)
Subsystem of Path2Models BMID000000141084, a genome-scale metabolic model of Stackebrandtia nassauensis (strain DSM 44728 / NRRL B-16338 / NBRC 102104 / LLR-40K-21). It holds 19 reactions and 29 genes.
The model assigns no subsystems; reactions are grouped by the KEGG pathway of their KEGG reaction, so a group may be only a fragment of its pathway. Arrows are two-way because the pipeline did not curate directions.

reaction | equation | compartment | EC | gene rule | PMID
MNXR30623_i: chorismate:L-glutamine aminotransferase | chorismate(2-) + L-glutamine zwitterion ⇌ 4-amino-4-deoxychorismate(1-) + L-glutamate | intracellular | 2.6.1.85 | Snas_3736 or Snas_6135 or MetaCyc_GHHC_4498_MONOMER or MetaCyc_GHHC_5205_MONOMER or MetaCyc_GHHC_5311_MONOMER | -
MNXR467_i: 4-amino-4-deoxychorismate pyruvate-lyase | H(+) + pyruvate + 4-aminobenzoate ⇌ 4-amino-4-deoxychorismate(1-) | intracellular | 4.1.3.38 | Snas_5707 or MetaCyc_GHHC_3903_MONOMER | -
MNXR36005_i: Tetrahydrofolyl-[Glu](n):L-glutamate gamma-ligase (ADP-forming) | Tetrahydrofolyl-[Glu](n) + ATP + L-glutamate ⇌ Tetrahydrofolyl-[Glu](n) + ADP + phosphate | intracellular | 6.3.2.17 | Snas_1159 or Snas_1821 | -
MNXR55940_i: Tetrahydrofolate:L-glutamate gamma-ligase (ADP-forming) | ATP + (6S)-5,6,7,8-tetrahydrofolate + L-glutamate ⇌ a tetrahydrofolate-glutamate + ADP + phosphate | intracellular | 6.3.2.17 | Snas_1159 or Snas_1821 | -
MNXR32670_i: 7,8-dihydropteroate:L-glutamate ligase (ADP-forming) | H(+) + dihydrofolate(2-) + ADP + phosphate ⇌ ATP + L-glutamate + 7,8-dihydropteroate | intracellular | 6.3.2.12, 6.3.2.17 | Snas_1159 or Snas_1821 or MetaCyc_GHHC_1172_MONOMER or MetaCyc_GHHC_1839_MONOMER | -
MNXR55231_i: 2-amino-4-hydroxy-6-hydroxymethyl-7,8-dihydropteridine-diphosphate:4-aminobenzoate 2-amino-4-hydroxydihydropteridine-6-methenyltransferase | 2-Amino-4-hydroxy-6-hydroxymethyl-7,8-dihydropteridine diphosphate + 4-aminobenzoate ⇌ diphosphate(3-) + 7,8-dihydropteroate | intracellular | 2.5.1.15 | Snas_6218 or MetaCyc_GHHC_6267_MONOMER | -
MNXR1587_i: 2-amino-4-hydroxy-6-hydroxymethyl-7,8-dihydropteridine:4-aminobenzoate 2-amino-4-hydroxydihydropteridine-6-methenyltransferase | H2O + 7,8-dihydropteroate ⇌ 4-aminobenzoate + 2-amino-6-(hydroxymethyl)-7,8-dihydropteridin-4-ol | intracellular | 2.5.1.15 | Snas_6218 | -
MNXR55638_i: ATP:2-amino-4-hydroxy-6-hydroxymethyl-7,8-dihydropteridine 6'-pyrophosphotransferase | H(+) + 2-Amino-4-hydroxy-6-hydroxymethyl-7,8-dihydropteridine diphosphate + AMP ⇌ ATP + 2-amino-6-(hydroxymethyl)-7,8-dihydropteridin-4-ol | intracellular | 2.7.6.3 | Snas_6216 or MetaCyc_GHHC_6265_MONOMER | -
MNXR1567_i: 2-amino-4-hydroxy-6-(D-erythro-1,2,3-trihydroxypropyl)-7,8-dihydropteridine glycolaldehyde-lyase | 7,8-dihydroneopterin ⇌ glycolaldehyde + 2-amino-6-(hydroxymethyl)-7,8-dihydropteridin-4-ol | intracellular | 4.1.2.25 | Snas_6217 or MetaCyc_GHHC_6266_MONOMER | -
MNXR61132_i: GTP 8,9-lyase (cyclic pyranopterin monophosphate-forming) | H2O + GTP ⇌ diphosphate(3-) + cyclic pyranopterin monophosphate hydrate | intracellular | 4.1.99.18 | Snas_0355 or Snas_3299 or Snas_3300 or Snas_6331 | -
MNXR61133_i: R09395 | cyclic pyranopterin monophosphate hydrate + 2 a sulfur acceptor ⇌ Molybdopterin | intracellular | - | Snas_3301 or Snas_6334 | -
MNXR1717_i: R04638 | H2O + 7,8-dihydroneopterin 3'-triphosphate(4-) ⇌ H(+) + diphosphate(3-) + 7,8-dihydroneopterin 3'-phosphate(2-) | intracellular | 3.6.1.-, 3.6.1.n4 | - | -
MNXR1716_i: R04621 | phosphate + 7,8-dihydroneopterin ⇌ 7,8-dihydroneopterin 3'-phosphate(2-) + H2O | intracellular | 3.6.1.- | - | -
MNXR59688_i: 2-Amino-4-hydroxy-6-(erythro-1,2,3-trihydroxypropyl) dihydropteridine triphosphate hydrolase | H(+) + H2O + 7,8-dihydroneopterin 3'-triphosphate(4-) ⇌ 2,5-Diamino-6-(5'-triphosphoryl-3',4'-trihydroxy-2'-oxopentyl)- amino-4-oxopyrimidine | intracellular | 3.5.4.16 | Snas_0836 or Snas_2829 | -
MNXR59765_i: 2,5-Diaminopyrimidine nucleoside triphosphate mutase | H(+) + triaminopyrimidine triphosphate ⇌ 2,5-Diamino-6-(5'-triphosphoryl-3',4'-trihydroxy-2'-oxopentyl)- amino-4-oxopyrimidine | intracellular | 3.5.4.16 | Snas_0836 or Snas_2829 | -
MNXR59148_i: GTP 8,9-hydrolase | H(+) + H2O + GTP ⇌ Formamidopyrimidine nucleoside triphosphate | intracellular | 3.5.4.16 | Snas_0836 or Snas_2829 | -
MNXR59764_i: formamidopyrimidine nucleoside triphosphate amidohydrolase | H2O + Formamidopyrimidine nucleoside triphosphate ⇌ 2 H(+) + formate + triaminopyrimidine triphosphate | intracellular | 3.5.4.16 | Snas_0836 or Snas_2829 | -
MNXR603_i: 2-Amino-4-hydroxy-6-(erythro-1,2,3-trihydroxypropyl) dihydropteridine triphosphate phosphohydrolase (alkaline optimum) | 3 H2O + 7,8-dihydroneopterin 3'-triphosphate(4-) ⇌ 2 H(+) + 3 phosphate + 7,8-dihydroneopterin | intracellular | 3.1.3.1 | Snas_1582 or Snas_3547 or Snas_4485 or Snas_5715 | -
MNXR1561_i: 5,6,7,8-tetrahydrofolate:NADP+ oxidoreductase | H(+) + dihydrofolate(2-) + NADPH ⇌ NADP(+) + (6S)-5,6,7,8-tetrahydrofolate | intracellular | 1.5.1.3 | - | -